One subsystem of Acidithiobacillus ferrooxidans (Wenelen) (mathomics/ecosystem), a genome-scale metabolic model of Acidithiobacillus ferrooxidans: 3 reactions and 2 genes.
The model file names no subsystems; reactions are grouped by the subsystem or pathway that their identifiers have in BiGG, VMH, KEGG or MetaCyc, so a group may be only a fragment of its pathway.

1. wen_malate synthase, EC 2.3.3.9
   wen_H2O + wen_Acetyl-CoA + wen_Glyoxylate -> wen_h + wen_CoA + wen_L-Malate  (cytosol)

2. wen_inorganic diphosphatase, EC 3.6.1.1
   wen_H2O + wen_Pyrophosphate -> wen_h + 2 wen_Orthophosphate  (cytosol)
   Genes: brl001f_3034

3. wen_phosphoenolpyruvate carboxylase, EC 4.1.1.31
   wen_H2O + wen_CO2 + wen_Phosphoenolpyruvate -> wen_h + wen_Orthophosphate + wen_Oxaloacetate  (cytosol)
   Genes: brl001f_283

Genes: brl001f_3034, brl001f_283

Subsystem: Anaplerotic Reactions